One subsystem of GCF_964251825.1 (pascalaldo/bigg_models_data), a genome-scale metabolic model of an organism or community that the file does not name: 10 reactions and 13 genes.
The model file names no subsystems; reactions are grouped by the subsystem or pathway that their identifiers have in BiGG, VMH, KEGG or MetaCyc, so a group may be only a fragment of its pathway.

1. Phosphoribosylpyrophosphate synthetase, EC 2.7.6.1
   ATP + Alpha-D-Ribose 5-phosphate <-> AMP + H+ + 5-Phospho-alpha-D-ribose 1-diphosphate  (cytosol)
   Genes: CLOINNGCF_964251825_02925

2. ATP phosphoribosyltransferase, EC 2.4.2.17
   ATP + 5-Phospho-alpha-D-ribose 1-diphosphate -> Diphosphate + 1-(5-Phosphoribosyl)-ATP  (cytosol)
   Genes: CLOINNGCF_964251825_16320

3. Phosphoribosyl-ATP pyrophosphatase, EC 3.6.1.31
   H2O + 1-(5-Phosphoribosyl)-ATP -> H+ + Diphosphate + 1-(5-Phosphoribosyl)-AMP  (cytosol)
   Genes: CLOINNGCF_964251825_16280

4. Phosphoribosyl-AMP cyclohydrolase, EC 3.5.4.19
   H2O + 1-(5-Phosphoribosyl)-AMP -> 1-(5-Phosphoribosyl)-5-[(5-phosphoribosylamino)methylideneamino]imidazole-4-carboxamide  (cytosol)
   Genes: CLOINNGCF_964251825_16280 or CLOINNGCF_964251825_16285

5. 1-(5-phosphoribosyl)-5-[(5-phosphoribosylamino)methylideneamino)imidazole-4-carboxamide isomerase, EC 5.3.1.16
   1-(5-Phosphoribosyl)-5-[(5-phosphoribosylamino)methylideneamino]imidazole-4-carboxamide <-> 5-[(5-phospho-1-deoxyribulos-1-ylamino)methylideneamino]-1-(5-phosphoribosyl)imidazole-4-carboxamide  (cytosol)
   Genes: CLOINNGCF_964251825_16295

6. Imidazole-glycerol-3-phosphate synthase, EC 2.4.2.-, 4.1.3.-
   L-Glutamine + 5-[(5-phospho-1-deoxyribulos-1-ylamino)methylideneamino]-1-(5-phosphoribosyl)imidazole-4-carboxamide -> 5-Amino-1-(5-Phospho-D-ribosyl)imidazole-4-carboxamide + D-erythro-1-(Imidazol-4-yl)glycerol 3-phosphate + L-Glutamate + H+  (cytosol)
   Genes: CLOINNGCF_964251825_16290 or (CLOINNGCF_964251825_16290 and CLOINNGCF_964251825_16300)

7. Imidazoleglycerol-phosphate dehydratase, EC 4.2.1.19
   D-erythro-1-(Imidazol-4-yl)glycerol 3-phosphate -> H2O + 3-(Imidazol-4-yl)-2-oxopropyl phosphate  (cytosol)
   Genes: CLOINNGCF_964251825_16305

8. Histidinol-phosphate transaminase, EC 2.6.1.9
   L-Glutamate + 3-(Imidazol-4-yl)-2-oxopropyl phosphate -> 2-Oxoglutarate + L-Histidinol phosphate  (cytosol)
   Genes: CLOINNGCF_964251825_16310

9. Histidinol-phosphatase, EC 3.1.3.15
   H2O + L-Histidinol phosphate -> L-Histidinol + Phosphate  (cytosol)
   Genes: CLOINNGCF_964251825_05740 or CLOINNGCF_964251825_12220 or CLOINNGCF_964251825_16305 or CLOINNGCF_964251825_17070

10. Histidinol dehydrogenase, EC 1.1.1.23
   H2O + L-Histidinol + 2 Nicotinamide adenine dinucleotide -> 3 H+ + L-Histidine + 2 Nicotinamide adenine dinucleotide - reduced  (cytosol)
   Genes: CLOINNGCF_964251825_16315

Genes: CLOINNGCF_964251825_16320, CLOINNGCF_964251825_16315, CLOINNGCF_964251825_05740, CLOINNGCF_964251825_12220, CLOINNGCF_964251825_16305, CLOINNGCF_964251825_17070, CLOINNGCF_964251825_16310, CLOINNGCF_964251825_16290, CLOINNGCF_964251825_16300, CLOINNGCF_964251825_16280, CLOINNGCF_964251825_16285, CLOINNGCF_964251825_16295, CLOINNGCF_964251825_02925

Subsystem: Histidine metabolism